SRR9274611.asm1 (Gibbons-Lab/2021_microbiome_course_data): Pyrimidine metabolism
Organism: an organism or community that the file does not name
21 reactions and 7 genes.
The model file names no subsystems; reactions are grouped by the subsystem or pathway that their identifiers have in BiGG, VMH, KEGG or MetaCyc, so a group may be only a fragment of its pathway.

1. DATP:uridine 5'-phosphotransferase (DATUP), EC 2.7.1.48
   DATP + Uridine -> DADP + H+ + UMP  (cytosol)
   Genes: k141_175_128
   KEGG R01549; MetaNetX MNXR97177

2. DCMP deaminase (DCMPDA), EC 3.5.4.12
   DCMP + H2O + H+ -> DUMP + Ammonium  (cytosol)
   Genes: k141_114_55 or k141_316_193
   Rhea 22924, 22925; KEGG R01663; MetaNetX MNXR97185

3. DGTP:uridine 5'-phosphotransferase (DGTUP), EC 2.7.1.48
   DGTP + Uridine -> DGDP + H+ + UMP  (cytosol)
   Genes: k141_175_128
   KEGG R01880; MetaNetX MNXR97351

4. Dihydropyrimidinase (DHPD), EC 3.5.2.2
   5,6-dihydrouracil + H2O -> N-Carbamoyl-beta-alanine + H+  (cytosol)
   Rhea 16121, 16122; KEGG R02269; MetaNetX MNXR97432

5. Beta-ureidopropionase (BUPN), EC 3.5.1.6
   N-Carbamoyl-beta-alanine + H2O + 2 H+ -> Beta-Alanine + CO2 + Ammonium  (cytosol)
   Genes: k141_65_35
   Rhea 11184, 11185; KEGG R00905; MetaNetX MNXR96347

6. DTTP:uridine 5'-phosphotransferase (DTTUP), EC 2.7.1.48
   DTTP + Uridine -> DTDP + H+ + UMP  (cytosol)
   Genes: k141_175_128
   KEGG R02097; MetaNetX MNXR97811

7. Pyrimidine-nucleoside phosphorylase (cytosine) (PYNP1), EC 2.4.2.2
   Cytosine + Alpha-D-Ribose 1-phosphate <-> Cytidine + Phosphate  (cytosol)
   KEGG R02296; MetaNetX MNXR103376

8. DATP:cytidine 5'-phosphotransferase (DATCY), EC 2.7.1.48
   Cytidine + DATP -> CMP + DADP + H+  (cytosol)
   Genes: k141_175_128
   KEGG R01548; MetaNetX MNXR97172

9. DCTP:cytidine 5'-phosphotransferase (DCTCP), EC 2.7.1.48
   Cytidine + DCTP -> CMP + DCDP + H+  (cytosol)
   Genes: k141_175_128
   KEGG R02371; MetaNetX MNXR97200

10. DGTP:cytidine 5'-phosphotransferase (DGTCY), EC 2.7.1.48
   Cytidine + DGTP -> CMP + DGDP + H+  (cytosol)
   Genes: k141_175_128
   KEGG R02091; MetaNetX MNXR97326

11. DTTP:cytidine 5'-phosphotransferase (DTTGY), EC 2.7.1.48
   Cytidine + DTTP -> CMP + DTDP + H+  (cytosol)
   Genes: k141_175_128
   KEGG R02096; MetaNetX MNXR97808

12. DUTP:cytidine 5'-phosphotransferase (DUTCP), EC 2.7.1.48
   Cytidine + DUTP <-> CMP + DUDP + H+  (cytosol)
   Genes: k141_175_128
   KEGG R02372; MetaNetX MNXR97821

13. ITP:cytidine 5'-phosphotransferase (ITCY), EC 2.7.1.48
   Cytidine + ITP -> CMP + H+ + IDP  (cytosol)
   Genes: k141_175_128 or k141_25_162
   KEGG R00962; MetaNetX MNXR100885

14. Pyruvate kinase(5) (PYK5), EC 2.7.1.40
   H+ + IDP + Phosphoenolpyruvate -> ITP + Pyruvate  (cytosol)
   Genes: k141_281_132
   KEGG R00724; MetaNetX MNXR103374

15. Uridine kinase (ITP:Uridine) (URIK3), EC 2.7.1.48
   ITP + Uridine -> H+ + IDP + UMP  (cytosol)
   Genes: k141_175_128 or k141_25_162
   KEGG R00970; MetaNetX MNXR105164

16. UTP:cytidine 5'-phosphotransferase (UTCY), EC 2.7.1.48
   Cytidine + UTP -> CMP + H+ + UDP  (cytosol)
   Genes: k141_175_128
   KEGG R00516; MetaNetX MNXR105173

17. RNTR3_2
   CTP + Reduced FMN -> DCTP + FMN C17H19N4O9P + H2O  (cytosol)
   Genes: k141_266_39

18. DCTP:uridine 5'-phosphotransferase (DCTUP), EC 2.7.1.48
   DCTP + Uridine -> DCDP + H+ + UMP  (cytosol)
   Genes: k141_175_128
   KEGG R02327; MetaNetX MNXR97206

19. RNTR4_2
   Reduced FMN + UTP -> DUTP + FMN C17H19N4O9P + H2O  (cytosol)
   Genes: k141_266_39

20. DUTP:uridine 5'-phosphotransferase (DUTUP), EC 2.7.1.48
   DUTP + Uridine -> DUDP + H+ + UMP  (cytosol)
   Genes: k141_175_128
   KEGG R02332; MetaNetX MNXR97823

21. UTP:uridine 5'-phosphotransferase (UTUP), EC 2.7.1.48
   Uridine + UTP -> H+ + UDP + UMP  (cytosol)
   Genes: k141_175_128
   KEGG R00967; MetaNetX MNXR105177